One subsystem of Path2Models BMID000000141388, a genome-scale metabolic model of Achromobacter xylosoxidans (strain A8): 21 reactions and 50 genes.
The model assigns no subsystems; reactions are grouped by the KEGG pathway of their KEGG reaction, so a group may be only a fragment of its pathway. Arrows are two-way because the pipeline did not curate directions.

reaction | equation | compartment | EC | gene rule | PMID
4-imidazolone-5-propanoate:oxygen oxidoreductase | H2O + dioxygen + 4-Imidazolone-5-propanoate <-> hydrogen peroxide + hydantoin-5-propionate | intracellular | 1.14.13.-, 1.17.3.2 | AXYL_02581 | -
4-imidazolone-5-propanoate amidohydrolase | H(+) + H2O + 4-Imidazolone-5-propanoate <-> H(+) + N-formimidoyl-L-glutamate(1-) | intracellular | 3.5.2.7 | AXYL_00287 or MetaCyc_GJUB_287_MONOMER | -
N-Formimino-L-glutamate formiminohydrolase | H2O + N-formimidoyl-L-glutamate(1-) <-> formamide + L-glutamate | intracellular | 3.5.3.8 | AXYL_02856 or MetaCyc_GJUB_2856_MONOMER | -
N-Formyl-L-glutamate amidohydrolase | formate + L-glutamate <-> N-formyl-L-glutamate(2-) + H2O | intracellular | 3.5.1.68 | AXYL_02574 or MetaCyc_GJUB_2574_MONOMER | -
N-Formimino-L-glutamate iminohydrolase | H2O + N-formimidoyl-L-glutamate(1-) <-> N-formyl-L-glutamate(2-) + NH4(+) | intracellular | 3.5.3.13 | - | -
L-histidine ammonia-lyase (urocanate-forming) | NH4(+) + trans-urocanate <-> L-histidine zwitterion | intracellular | 4.3.1.3 | AXYL_00286 or AXYL_02502 or AXYL_03633 or MetaCyc_GJUB_286_MONOMER | -
L-histidinal:NAD+ oxidoreductase | H2O + L-histidinal + NAD(+) <-> 2 H(+) + NADH(2-) + L-histidine zwitterion | intracellular | 1.1.1.23 | AXYL_00190 or MetaCyc_GJUB_190_MONOMER or MetaCyc_GJUB_1399_MONOMER | -
Imidazole acetaldehyde:NAD+ oxidoreductase | 2 H(+) + NADH(2-) + imidazole-4-acetate <-> imidazole-4-acetaldehyde + H2O + NAD(+) | intracellular | 1.2.1.3 | AXYL_00303 or AXYL_00335 or AXYL_02611 or AXYL_04728 or AXYL_06097 or MetaCyc_GJUB_303_MONOMER or MetaCyc_GJUB_335_MONOMER or MetaCyc_GJUB_4212_MONOMER or MetaCyc_GJUB_4728_MONOMER or MetaCyc_GJUB_4965_MONOMER | -
L-Histidinol:NAD+ oxidoreductase | H(+) + NADH(2-) + L-histidinal <-> L-histidinol(1+) + NAD(+) | intracellular | 1.1.1.23 | AXYL_00190 or MetaCyc_GJUB_190_MONOMER or MetaCyc_GJUB_1399_MONOMER | -
L-Histidinol-phosphate phosphohydrolase | L-histidinol(1+) + phosphate <-> L-histidinol phosphate(1-) + H2O | intracellular | 3.1.3.15 | MetaCyc_GJUB_188_MONOMER | -
5-Amino-2-oxopentanoate:2-oxoglutarate aminotransferase | 3-(imidazol-4-yl)-2-oxopropyl phosphate(2-) + L-glutamate <-> L-histidinol phosphate(1-) + 2-oxoglutarate | intracellular | 2.6.1.9 | AXYL_00189 or AXYL_01713 or AXYL_02178 or MetaCyc_GJUB_189_MONOMER or MetaCyc_GJUB_1713_MONOMER or MetaCyc_GJUB_2178_MONOMER | -
R00270 | H(+) + H2O + 4-oxoglutaramate <-> H(+) + NH4(+) + 2-oxoglutarate | intracellular | - | - | -
R04558 | H(+) + D-erythro-1-(imidazol-4-yl)glycerol 3-phosphate(2-) + 5-amino-1-(5-phospho-D-ribosyl)imidazole-4-carboxamide(2-) + L-glutamate <-> 5-[(5-phospho-1-deoxy-D-ribulos-1-ylimino)methylamino]-1-(5-phospho-D-ribosyl)imidazole-4-carboxamide + L-glutamine zwitterion | intracellular | 2.4.2.-, 4.1.3.- | AXYL_00185 or AXYL_06293 or AXYL_00187 or AXYL_06292 or MetaCyc_GJUB_185_MONOMER | -
N-(5'-Phospho-D-ribosylformimino)-5-amino-1- (5''-phospho-D-ribosyl)-4-imidazolecarboxamide ketol-isomerase | 1-(5-phospho-D-ribosyl)-5-[(5-phospho-D-ribosylamino)methylideneamino]imidazole-4-carboxamide(4-) <-> 5-[(5-phospho-1-deoxy-D-ribulos-1-ylimino)methylamino]-1-(5-phospho-D-ribosyl)imidazole-4-carboxamide | intracellular | 5.3.1.16 | AXYL_00186 or MetaCyc_GJUB_186_MONOMER | -
5-Formiminotetrahydrofolate:L-glutamate N-formiminotransferase | L-glutamate + 5-formimidoyltetrahydrofolate(2-) <-> N-formimidoyl-L-glutamate(1-) + (6S)-5,6,7,8-tetrahydrofolate | intracellular | 2.1.2.5, 4.3.1.4 | AXYL_02856 | -
4,5-Dihydro-4-oxo-5-imidazolepropanoate hydro-lyase | H(+) + 4-Imidazolone-5-propanoate <-> H(+) + H2O + trans-urocanate | intracellular | 4.2.1.49 | AXYL_00284 or AXYL_02508 or MetaCyc_GJUB_284_MONOMER or MetaCyc_GJUB_2508_MONOMER | -
1-(5-phospho-D-ribosyl)-ATP:diphosphate phospho-alpha-D-ribosyl-transferase | ATP + 5-phosphoribosyl diphosphate <-> diphosphate(3-) + 1-(5-phospho-D-ribosyl)-ATP | intracellular | 2.4.2.17 | AXYL_00191 or AXYL_02183 or MetaCyc_GJUB_191_MONOMER | -
Phosphoribosyl-ATP pyrophosphohydrolase | H(+) + diphosphate(3-) + 1-(5-phosphoribosyl)-5'-AMP <-> 1-(5-phospho-D-ribosyl)-ATP + H2O | intracellular | 3.6.1.31 | AXYL_00183 or MetaCyc_GJUB_183_MONOMER | -
D-erythro-1-(Imidazol-4-yl)glycerol 3-phosphate hydro-lyase | 3-(imidazol-4-yl)-2-oxopropyl phosphate(2-) + H2O <-> D-erythro-1-(imidazol-4-yl)glycerol 3-phosphate(2-) | intracellular | 4.2.1.19 | AXYL_00188 or MetaCyc_GJUB_188_MONOMER | -
1-(5-phospho-D-ribosyl)-AMP 1,6-hydrolase | 1-(5-phospho-D-ribosyl)-5-[(5-phospho-D-ribosylamino)methylideneamino]imidazole-4-carboxamide(4-) <-> 1-(5-phosphoribosyl)-5'-AMP + H2O | intracellular | 3.5.4.19 | AXYL_00184 or MetaCyc_GJUB_184_MONOMER | -
R04282 | H(+) + H2O + 4-Imidazolone-5-propanoate <-> H(+) + formyl-isoglutamine | intracellular | - | - | -

Genes: AXYL_02581, AXYL_02574, MetaCyc_GJUB_2574_MONOMER, AXYL_02856, MetaCyc_GJUB_2856_MONOMER, AXYL_00287, MetaCyc_GJUB_287_MONOMER, AXYL_00284, AXYL_02508, MetaCyc_GJUB_284_MONOMER, MetaCyc_GJUB_2508_MONOMER, AXYL_00286, AXYL_02502, AXYL_03633, MetaCyc_GJUB_286_MONOMER, AXYL_00303, AXYL_00335, AXYL_02611, AXYL_04728, AXYL_06097, MetaCyc_GJUB_303_MONOMER, MetaCyc_GJUB_335_MONOMER, MetaCyc_GJUB_4212_MONOMER, MetaCyc_GJUB_4728_MONOMER, MetaCyc_GJUB_4965_MONOMER, AXYL_00191, AXYL_02183, MetaCyc_GJUB_191_MONOMER, AXYL_00190, MetaCyc_GJUB_190_MONOMER, MetaCyc_GJUB_1399_MONOMER, AXYL_00189, AXYL_01713, AXYL_02178, MetaCyc_GJUB_189_MONOMER, MetaCyc_GJUB_1713_MONOMER, MetaCyc_GJUB_2178_MONOMER, AXYL_00188, MetaCyc_GJUB_188_MONOMER, AXYL_00186, MetaCyc_GJUB_186_MONOMER, AXYL_00184, MetaCyc_GJUB_184_MONOMER, AXYL_00183, MetaCyc_GJUB_183_MONOMER, AXYL_00185, AXYL_06293, AXYL_00187, AXYL_06292, MetaCyc_GJUB_185_MONOMER

Subsystem: Histidine metabolism